beta-Lactam resistance - Agrobacterium sp. CGMCC 11546
KEGG pathway agrc01501
Organism: Agrobacterium sp. CGMCC 11546 (Prokaryotes > Bacteria > Alphaproteobacteria > Agrobacterium)
Genes are placed on KEGG's reference pathway by orthology. The organism may not use every step.
Only part of this genome's gene assignments is listed here.
Class: Human Diseases > Drug resistance: antimicrobial

Interactions and regulation (reference wiring, genes placed by orthology):
  ampC inhibits beta-Lactam antibiotics.
  beta-Lactam antibiotics inhibits GSF67_03335 [mrcA], GSF67_09995 [ftsI] and the complex of GSF67_11550 [acrB] + GSF67_23110 [acrA].
  beta-Lactam antibiotics indirectly activates oppB.
  oppB indirectly activates nagZ.
  blaOXA inhibits beta-Lactam antibiotics.

Genes:
  nagZ (GSF67_07545): beta-N-acetylhexosaminidase [K01207; EC 3.2.1.52]
  ampC (GSF67_23735): beta-lactamase class C [K01467; EC 3.5.2.6]
  GSF67_23110: efflux RND transporter periplasmic adaptor subunit [K03585]
  GSF67_09995: penicillin-binding protein 2 [K03587; EC 3.4.16.4]
  GSF67_03335: PBP1A family penicillin-binding protein [K05366; EC 2.4.99.28, 3.4.16.4]
  oppB (GSF67_18060): oligopeptide transport system permease protein [K15581]
  blaOXA (GSF67_03345): beta-lactamase class D [K17838; EC 3.5.2.6]
  GSF67_11550: AcrB/AcrD/AcrF family protein [K18138]
